staphylopine biosynthesis in an organism or community that the file does not name
Subsystem of GCA_051201525.1 (dienerlab/2026_strain_course), a genome-scale metabolic model of an organism or community that the file does not name. It holds 5 reactions and 1 gene.

1. glutamine racemase, EC 5.1.1.10, 5.1.1.1
   L-Glutamine <-> D-Glutamine  (cytosol)
   Genes: CP170812_1_612

2. serine racemase, EC 5.1.1.10, 5.1.1.1
   L-Serine <-> D-Serine  (cytosol)
   Genes: CP170812_1_612

3. ornithine racemase, EC 5.1.1.10, 5.1.1.1
   Ornithine <-> D-Ornithine  (cytosol)
   Genes: CP170812_1_612

4. 2-Amino-3-mercaptopropionic acid racemase, EC 5.1.1.10, 5.1.1.1
   L-Cysteine <-> D-Cysteine  (cytosol)
   Genes: CP170812_1_612

5. amino-acid racemase, EC 5.1.1.10, 5.1.1.1
   L-Amino acid <-> D-Amino acid  (cytosol)
   Genes: CP170812_1_612